De Novo Triacylglycerol Biosynthesis TG(i-21:0/i-16:0/i-22:0) (SMP0111454, PW112497)

Organism: Bos taurus
Category: Metabolic
Propagated by homology from PW042277

Summary:
A triglyceride (TG, triacylglycerol, TAG, or triacylglyceride) is an ester derived from glycerol and three fatty acids. Triglycerides are the main constituents of body fat in humans and other animals, as well as vegetable fat. They are also present in the blood to enable the bidirectional transference of adipose fat and blood glucose from the liver, and are a major component of human skin oils (Wikipedia). De novo biosynthesis of triglycerides is also known as the phosphatidic acid pathway, and it is mainly associated with the liver and adipose tissue. All membrane-localized enzymes are coloured dark green in the image. First, dihydroxyacetone phosphate (or glycerone phosphate) from glycolysis is used by the cytosolic enzyme glycerol-3-phosphate dehydrogenase [NAD(+)] to synthesize sn-glycerol 3-phosphate. Second, the mitochondrial outer membrane enzyme glycerol-3-phosphate acyltransferase esterifies an acyl-group to the sn-1 position of sn-glycerol 3-phosphate to form 1-acyl-sn-glycerol 3-phosphate (lysophosphatidic acid or LPA). The next three steps are localized to the endoplasmic reticulum membrane. The enzyme 1-acyl-sn-glycerol-3-phosphate acyltransferase converts LPA into phosphatidic acid (1,2-diacyl-sn-glycerol 3-phosphate) by esterifying an acyl-group to the sn-2 position of the glycerol backbone. Next, magnesium-dependent phosphatidate phosphatase catalyzes the conversion of phosphatidic acid into diacylglycerol. Last, the enzyme diacylglycerol O-acyltransferase synthesizes triacylglycerol from diacylglycerol and a fatty acyl-CoA.

Reactions and transport:
1. NADH + Dihydroxyacetone phosphate + Hydrogen Ion => NAD + Glycerol 3-phosphate; catalyst: Glycerol-3-phosphate dehydrogenase [NAD(+)], cytoplasmic (GPD1)
2. Isoheneicosanoyl-CoA + Glycerol 3-phosphate => Coenzyme A + LPA(i-21:0/0:0); catalyst: Dihydroxyacetone phosphate acyltransferase (GNPAT)
3. Transport: LPA(i-21:0/0:0) [Mitochondrial Outer Membrane] => LPA(i-21:0/0:0) [Endoplasmic Reticulum Membrane]
4. Isohexadecanoyl-CoA + LPA(i-21:0/0:0) => Coenzyme A + PA(i-21:0/i-16:0); catalyst: 1-acyl-sn-glycerol-3-phosphate acyltransferase alpha (AGPAT1)
5. PA(i-21:0/i-16:0) + Water => DG(i-21:0/i-16:0/0:0) + Phosphate; catalyst: Lipin 1 (LPIN1)
6. DG(i-21:0/i-16:0/0:0) + Isodocosanoyl-CoA => Coenzyme A + TG(i-21:0/i-16:0/i-22:0); catalyst: Diacylglycerol O-acyltransferase 1 (DGAT1)

Linked pathways:
Glycolysis via Dihydroxyacetone phosphate

Proteins:
Glycerol-3-phosphate dehydrogenase [NAD(+)], cytoplasmic (GPD1, Q5EA88); Dihydroxyacetone phosphate acyltransferase (GNPAT, A4IF87); Lipin 1 (LPIN1, E1BPE8); Diacylglycerol O-acyltransferase 1 (DGAT1, Q8MK44); 1-acyl-sn-glycerol-3-phosphate acyltransferase alpha (AGPAT1, Q95JH2)

Metabolites:
Coenzyme A; DG(i-21:0/i-16:0/0:0); Dihydroxyacetone phosphate; Glycerol 3-phosphate; Hydrogen Ion; Isodocosanoyl-CoA; Isoheneicosanoyl-CoA; Isohexadecanoyl-CoA; LPA(i-21:0/0:0); NAD; NADH; PA(i-21:0/i-16:0); Phosphate; TG(i-21:0/i-16:0/i-22:0); Water

References:
PMID 8944226